Glucosinolate biosynthesis in Heyndrickxia coagulans DSM 1 = ATCC 7050
Subsystem of 1121088.10 (emmamglass/ProbioticsAndWomensHealth), a genome-scale metabolic model of Heyndrickxia coagulans DSM 1 = ATCC 7050. It holds 6 reactions and 1 gene.
The model file names no subsystems; reactions are grouped by the subsystem or pathway that their identifiers have in BiGG, VMH, KEGG or MetaCyc, so a group may be only a fragment of its pathway.
Gene identifiers with a prefix, such as bcoa:BF29_1505, appear to be sequence matches in KEGG and can belong to other species.

1. 2-(2'-methylthio)ethylmalate hydroxymutase, EC 5.4.4.-
   2-(2'-Methylthio)ethylmalate <-> 3-(2'-Methylthio)ethylmalate  (cytosol)
   Genes: bcoa:BF29_1505

2. 2-(3'-methylthio)heptylmalate hydroxymutase, EC 5.4.4.-
   2-(7'-Methylthio)heptylmalate <-> 3-(7'-Methylthio)heptylmalate  (cytosol)
   Genes: bcoa:BF29_1505

3. 2-(3'-methylthio)butylmalate hydroxymutase, EC 5.4.4.-
   2-(4'-Methylthio)butylmalate <-> 3-(4'-Methylthio)butylmalate  (cytosol)
   Genes: bcoa:BF29_1505

4. 2-(3'-methylthio)pentylmalate hydroxymutase, EC 5.4.4.-
   2-(5'-Methylthio)pentylmalate <-> 3-(5'-Methylthio)pentylmalate  (cytosol)
   Genes: bcoa:BF29_1505

5. 2-(3'-methylthio)hexylmalate hydroxymutase, EC 5.4.4.-
   2-(6'-Methylthio)hexylmalate <-> 3-(6'-Methylthio)hexylmalate  (cytosol)
   Genes: bcoa:BF29_1505

6. 2-(3'-methylthio)propylmalate hydroxymutase, EC 5.4.4.-
   2-(3'-Methylthio)propylmalate <-> 3-(3'-Methylthio)propylmalate  (cytosol)
   Genes: bcoa:BF29_1505